One subsystem of AGORA2 Streptococcus agalactiae GB00092, a genome-scale metabolic model of Streptococcus agalactiae GB00092, version 2.01: 470 reactions and 127 genes (part 2 of 3).

159. L-cysteine transport via ABC system, EC 3.6.3.21
   ATP [cytosol] + L-cysteine [extracellular space] + H2O [cytosol] -> ADP [cytosol] + L-cysteine [cytosol] + H+ [cytosol] + phosphate [cytosol]
   Genes: 1154900.3.1590_19.peg or 1154900.3.398_20.peg or 1154900.3.399_19.peg

160. Glucuronate transport in via proton symport Deaminated Amiodarone Glucuronide (M14)
   Deaminated Amiodarone Glucuronide (M14) [extracellular space] + H+ [extracellular space] -> Deaminated Amiodarone Glucuronide (M14) [cytosol] + H+ [cytosol]

161. beta-glucuronidase reaction product export Deaminated Amiodarone (M5)
   Deaminated Amiodarone (M5) [cytosol] -> Deaminated Amiodarone (M5) [extracellular space]

162. diacetyl transport out via proton antiport
   Diacetyl [cytosol] + H+ [extracellular space] -> Diacetyl [extracellular space] + H+ [cytosol]

163. M-diaminopimelic acid ABC transport
   meso-2,6-Diaminoheptanedioate [extracellular space] + ATP [cytosol] + H2O [cytosol] -> meso-2,6-Diaminoheptanedioate [cytosol] + ADP [cytosol] + H+ [cytosol] + phosphate [cytosol]

164. Glucuronate transport in via proton symport Diclofenac Acyl Glucuronide
   Diclofenac Acyl Glucuronide [extracellular space] + H+ [extracellular space] -> Diclofenac Acyl Glucuronide [cytosol] + H+ [cytosol]

165. beta-glucuronidase reaction product export Diclofenac
   Diclofenac [cytosol] -> Diclofenac [extracellular space]

166. Glucuronate transport in via proton symport Di-N-Desethylamiodarone Glucuronide Conjugate (DDEA_Glc)
   Di-N-Desethylamiodarone Glucuronide Conjugate (DDEA_Glc) [extracellular space] + H+ [extracellular space] -> Di-N-Desethylamiodarone Glucuronide Conjugate (DDEA_Glc) [cytosol] + H+ [cytosol]

167. beta-glucuronidase reaction product export Di-N-Desethylamiodarone (DDEA)
   Di-N-Desethylamiodarone (DDEA) [cytosol] -> Di-N-Desethylamiodarone (DDEA) [extracellular space]

168. Glucuronate transport in via proton symport Desmethylastemozole Glucuronide
   Desmethylastemozole Glucuronide [extracellular space] + H+ [extracellular space] -> Desmethylastemozole Glucuronide [cytosol] + H+ [cytosol]

169. beta-glucuronidase reaction product export Desmethylastemizole
   Desmethylastemizole [cytosol] -> Desmethylastemizole [extracellular space]

170. Gemcitabine (2,2-difluorodeoxycytidine) Purine nucleoside ABC transporter
   ATP [cytosol] + Gemcitabine [extracellular space] + H2O [cytosol] -> ADP [cytosol] + Gemcitabine [cytosol] + H+ [cytosol] + phosphate [cytosol]
   Genes: 1154900.3.1149_23.peg or 1154900.3.1155_22.peg or 1154900.3.1156_23.peg or 1154900.3.1157_24.peg or 1154900.3.1158_25.peg

171. 2,2-Difluorodeoxyuridine export
   2,2-Difluorodeoxyuridine [cytosol] -> 2,2-Difluorodeoxyuridine [extracellular space]
   Genes: 1154900.3.1149_23.peg or 1154900.3.1155_22.peg or 1154900.3.1156_23.peg or 1154900.3.1157_24.peg or 1154900.3.1158_25.peg

172. Glucuronate transport in via proton symport Digoxin 16-Glucuronide
   Digoxin 16-Glucuronide [extracellular space] + H+ [extracellular space] -> Digoxin 16-Glucuronide [cytosol] + H+ [cytosol]

173. beta-glucuronidase reaction product export Digoxin
   Digoxin [cytosol] -> Digoxin [extracellular space]

174. Glucuronate transport in via proton symport Deleobuvir Glucuronide
   Deleobuvir Glucuronide [extracellular space] + H+ [extracellular space] -> Deleobuvir Glucuronide [cytosol] + H+ [cytosol]

175. beta-glucuronidase reaction product export Deleobuvir
   Deleobuvir [cytosol] -> Deleobuvir [extracellular space]

176. beta-glucuronidase reaction product export 5-O-Desmethyl Donepezil
   5-O-Desmethyl Donepezil [cytosol] -> 5-O-Desmethyl Donepezil [extracellular space]

177. beta-glucuronidase reaction product export 6-O-Desmethyldonepezil
   6-O-Desmethyldonepezil [cytosol] -> 6-O-Desmethyldonepezil [extracellular space]

178. Glucuronate transport in via proton symport Donepezil Metabolite M11
   Donepezil Metabolite M11 [extracellular space] + H+ [extracellular space] -> Donepezil Metabolite M11 [cytosol] + H+ [cytosol]

179. Glucuronate transport in via proton symport Donepezil Metabolite M12
   Donepezil Metabolite M12 [extracellular space] + H+ [extracellular space] -> Donepezil Metabolite M12 [cytosol] + H+ [cytosol]

180. Glucuronate transport in via proton symport Donepezil Metabolite M13
   Donepezil Metabolite M13 [extracellular space] + H+ [extracellular space] -> Donepezil Metabolite M13 [cytosol] + H+ [cytosol]

181. Glucuronate transport in via proton symport Donepezil Metabolite M14
   Donepezil Metabolite M14 [extracellular space] + H+ [extracellular space] -> Donepezil Metabolite M14 [cytosol] + H+ [cytosol]

182. beta-glucuronidase reaction product export Donepezil Metabolite M9
   Donepezil Metabolite M9 [cytosol] -> Donepezil Metabolite M9 [extracellular space]

183. Glucuronate transport in via proton symport Etravarine Dihydroxylated Glucuronide
   Etravarine Dihydroxylated Glucuronide [extracellular space] + H+ [extracellular space] -> Etravarine Dihydroxylated Glucuronide [cytosol] + H+ [cytosol]

184. beta-glucuronidase reaction product export Etravarine Dihydroxylated (M4  M5  M6)
   Etravarine Dihydroxylated (M4, M5, M6) [cytosol] -> Etravarine Dihydroxylated (M4, M5, M6) [extracellular space]

185. Glucuronate transport in via proton symport Dihydroxyvoriconazole Glucuronide
   Dihydroxyvoriconazole Glucuronide [extracellular space] + H+ [extracellular space] -> Dihydroxyvoriconazole Glucuronide [cytosol] + H+ [cytosol]

186. beta-glucuronidase reaction product export Dihydroxyvoriconazole
   Dihydroxyvoriconazole [cytosol] -> Dihydroxyvoriconazole [extracellular space]

187. Deoxyribose transport via ABC system
   ATP [cytosol] + 2-deoxy-D-ribose [extracellular space] + H2O [cytosol] -> ADP [cytosol] + 2-deoxy-D-ribose [cytosol] + H+ [cytosol] + phosphate [cytosol]
   Genes: SAG0309_RS112100 and SAG0309_RS112105 and SAG0309_RS112095 and SAG0309_RS112110

188. Glucuronate transport in via proton symport Dextrorphan O-Glucuronide
   Dextrorphan O-Glucuronide [extracellular space] + H+ [extracellular space] -> Dextrorphan O-Glucuronide [cytosol] + H+ [cytosol]

189. beta-glucuronidase reaction product export Dextrorphan
   Dextrorphan [cytosol] -> Dextrorphan [extracellular space]

190. D-Lactate Transport via Proton Symport
   H+ [extracellular space] + D-lactate [extracellular space] <-> H+ [cytosol] + D-lactate [cytosol]

191. Glucuronate transport in via proton symport Efavirenz Glucuronide
   Efavirenz Glucuronide [extracellular space] + H+ [extracellular space] -> Efavirenz Glucuronide [cytosol] + H+ [cytosol]

192. beta-glucuronidase reaction product export Efavirenz
   Efavirenz [cytosol] -> Efavirenz [extracellular space]

193. Glucuronate transport in via proton symport Eltrombopag Glucuronide (M2)
   Eltrombopag Glucuronide (M2) [extracellular space] + H+ [extracellular space] -> Eltrombopag Glucuronide (M2) [cytosol] + H+ [cytosol]

194. Glucuronate transport in via proton symport Eltrombopag M3 (Glucuronide Conjugate)
   Eltrombopag M3 (Glucuronide Conjugate) [extracellular space] + H+ [extracellular space] -> Eltrombopag M3 (Glucuronide Conjugate) [cytosol] + H+ [cytosol]

195. Glucuronate transport in via proton symport Eltrombopag M4 (Glucuronide Conjugate)
   Eltrombopag M4 (Glucuronide Conjugate) [extracellular space] + H+ [extracellular space] -> Eltrombopag M4 (Glucuronide Conjugate) [cytosol] + H+ [cytosol]

196. beta-glucuronidase reaction product export Eltrombopag
   Eltrombopag [cytosol] -> Eltrombopag [extracellular space]

197. beta-glucuronidase reaction product export estradiol
   Estradiol c [cytosol] -> Estradiol c [extracellular space]

198. beta-glucuronidase reaction product export estriol
   Estriol c [cytosol] -> Estriol c [extracellular space]

199. beta-glucuronidase reaction product export estrone
   Estrone cytosol [cytosol] -> Estrone cytosol [extracellular space]

200. ethanol reversible transport via proton symport
   Ethanol [extracellular space] + H+ [extracellular space] <-> Ethanol [cytosol] + H+ [cytosol]

201. Glucuronate transport in via proton symport Ezetimibe Glucuronide
   Ezetimibe Glucuronide [extracellular space] + H+ [extracellular space] -> Ezetimibe Glucuronide [cytosol] + H+ [cytosol]

202. beta-glucuronidase reaction product export Ezetimibe
   Ezetimibe [cytosol] -> Ezetimibe [extracellular space]

203. iron (II) transport via ABC system
   ATP [cytosol] + Fe2+ [extracellular space] + H2O [cytosol] -> ADP [cytosol] + Fe2+ [cytosol] + H+ [cytosol] + phosphate [cytosol]

204. iron (III) transport via ABC system, EC 3.6.3.30
   ATP [cytosol] + Fe3+ [extracellular space] + H2O [cytosol] -> ADP [cytosol] + Fe3+ [cytosol] + H+ [cytosol] + phosphate [cytosol]

205. Ferrichrome transport via ABC module
   ATP [cytosol] + Ferrichrome [extracellular space] + H2O [cytosol] -> ADP [cytosol] + Ferrichrome [cytosol] + H+ [cytosol] + phosphate [cytosol]
   Genes: (SAG0309_RS113410 and unknown genes or ((SAG0309_RS113400 or SAG0309_RS115395) and unknown genes

206. iron (III) dicitrate transport via ABC system
   ATP [cytosol] + 2 Citrate [extracellular space] + Fe3+ [extracellular space] + H2O [cytosol] -> ADP [cytosol] + 2 Citrate [cytosol] + Fe3+ [cytosol] + H+ [cytosol] + phosphate [cytosol]
   Genes: SAG0309_RS113395

207. formate transport via diffusion
   Formate [extracellular space] <-> Formate [cytosol]

208. D-fructose transport via PEP:Pyr PTS
   D-Fructose [extracellular space] + Phosphoenolpyruvate [cytosol] -> D-Fructose 1-phosphate [cytosol] + Pyruvate [cytosol]
   Genes: SAG0309_RS117040 and SAG0309_RS117745 and SAG0309_RS117745 and unknown gene and SAG0309_RS117745

209. Glucuronate transport in via proton symport fluvstatin-glucuronide
   fluvstatin-glucuronide [extracellular space] + H+ [extracellular space] -> fluvstatin-glucuronide [cytosol] + H+ [cytosol]

210. Glucuronate transport in via proton symport des-isopropyl-dihydro-fluvastatin-tetranor-glucuronide
   des-isopropyl-dihydro-fluvastatin-tetranor-glucuronide [extracellular space] + H+ [extracellular space] -> des-isopropyl-dihydro-fluvastatin-tetranor-glucuronide [cytosol] + H+ [cytosol]

211. beta-glucuronidase reaction product export des-isopropyl-dihydro-fluvastatin-tetranor
   des-isopropyl-dihydro-fluvastatin-tetranor [cytosol] -> des-isopropyl-dihydro-fluvastatin-tetranor [extracellular space]

212. beta-glucuronidase reaction product export fluvastatin
   fluvastatin [cytosol] -> fluvastatin [extracellular space]

213. Galactitol transport via PEP:Pyr PTS
   galactitol [extracellular space] + Phosphoenolpyruvate [cytosol] -> Galactitol 1-phosphate [cytosol] + Pyruvate [cytosol]
   Genes: SAG0309_RS118950 and SAG0309_RS117040 and unknown genes

214. D-galactose transport via ABC system, EC 3.6.3.17
   ATP [cytosol] + D-Galactose [extracellular space] + H2O [cytosol] -> ADP [cytosol] + D-Galactose [cytosol] + H+ [cytosol] + phosphate [cytosol]

215. D-glucosamine transport via PEP:Pyr PTS
   D-Glucosamine [extracellular space] + Phosphoenolpyruvate [cytosol] -> D-Glucosamine 6-phosphate [cytosol] + Pyruvate [cytosol]
   Genes: SAG0309_RS117040 and unknown gene

216. gbbtn[c] ABC transport
   ATP [cytosol] + gamma-butyrobetaine [extracellular space] + H2O [cytosol] -> ADP [cytosol] + gamma-butyrobetaine [cytosol] + H+ [cytosol] + phosphate [cytosol]
   Genes: SAG0309_RS118915 and SAG0309_RS118910 and SAG0309_RS118910

217. Glucuronate transport in via proton symport glucuronide-conjugate of 3-methoxy-acetaminophen
   glucuronide-conjugate of 3-methoxy-acetaminophen [extracellular space] + H+ [extracellular space] -> glucuronide-conjugate of 3-methoxy-acetaminophen [cytosol] + H+ [cytosol]

218. glucuronate transport in via proton symport
   D-glucuronate [extracellular space] + H+ [extracellular space] <-> D-glucuronate [cytosol] + H+ [cytosol]

219. D-glucose transport via ABC system, EC 3.6.3.17
   ATP [cytosol] + D-glucose [extracellular space] + H2O [cytosol] -> ADP [cytosol] + D-glucose [cytosol] + H+ [cytosol] + phosphate [cytosol]
   Genes: SAG0309_RS119295

220. D-glucose transport via PEP:Pyr PTS
   D-glucose [extracellular space] + Phosphoenolpyruvate [cytosol] -> D-Glucose 6-phosphate [cytosol] + Pyruvate [cytosol]
   Genes: unknown genes and SAG0309_RS117040 and unknown genes or (SAG0309_RS120910 and SAG0309_RS120910)

221. L-glutamine transport via ABC system, EC 3.6.3.21
   ATP [cytosol] + L-glutamine [extracellular space] + H2O [cytosol] -> ADP [cytosol] + L-glutamine [cytosol] + H+ [cytosol] + phosphate [cytosol]
   Genes: 1154900.3.1457_24.peg

222. Glucuronate transport in via proton symport Galantamine Glucuronide
   Galantamine Glucuronide [extracellular space] + H+ [extracellular space] -> Galantamine Glucuronide [cytosol] + H+ [cytosol]

223. beta-glucuronidase reaction product export Galantamine
   Galantamine [cytosol] -> Galantamine [extracellular space]

224. L-glutamate transport via proton symport, reversible
   L-glutamate [extracellular space] + H+ [extracellular space] <-> L-glutamate [cytosol] + H+ [cytosol]

225. Glycyl-L-asparagine transport via ABC system
   ATP [cytosol] + Glycyl-L-asparagine [extracellular space] + H2O [cytosol] -> ADP [cytosol] + Glycyl-L-asparagine [cytosol] + H+ [cytosol] + phosphate [cytosol]
   Genes: SAG0309_RS112275 or (SAG0309_RS112265 or SAG0309_RS114850) or (SAG0309_RS112270 or SAG0309_RS114855) or (SAG0309_RS112255 or SAG0309_RS113550)

226. Glycyl-L-aspartate transport via ABC system
   ATP [cytosol] + Glycyl-L-aspartate [extracellular space] + H2O [cytosol] -> ADP [cytosol] + Glycyl-L-aspartate [cytosol] + H+ [cytosol] + phosphate [cytosol]
   Genes: SAG0309_RS112275 or (SAG0309_RS114850 or SAG0309_RS112265) or (SAG0309_RS112270 or SAG0309_RS114855) or (SAG0309_RS113550 or SAG0309_RS112255)

227. Glycine betaine transport via ABC system
   ATP [cytosol] + glycine betaine [extracellular space] + H2O [cytosol] -> ADP [cytosol] + glycine betaine [cytosol] + H+ [cytosol] + phosphate [cytosol]
   Genes: (SAG0309_RS118910 and SAG0309_RS118915 and SAG0309_RS118910) or SAG0309_RS115650 or SAG0309_RS0111430 or SAG0309_RS118915

228. Glycine betaine transport via proton symport, reversible
   glycine betaine [extracellular space] + H+ [extracellular space] <-> glycine betaine [cytosol] + H+ [cytosol]
   Genes: SAG0309_RS118385

229. glycerol-3-phosphate transport in via proton symport
   Glycerol 3-phosphate [extracellular space] + H+ [extracellular space] <-> Glycerol 3-phosphate [cytosol] + H+ [cytosol]
   Genes: WP_000914221.1 or SAG0309_RS115190

230. Gly-Cys ABC transporter
   ATP [cytosol] + Gly-Cys [extracellular space] + H2O [cytosol] -> ADP [cytosol] + Gly-Cys [cytosol] + H+ [cytosol] + phosphate [cytosol]
   Genes: SAG0309_RS112275 or (SAG0309_RS112265 or SAG0309_RS114850) or (SAG0309_RS114855 or SAG0309_RS112270) or (SAG0309_RS113550 or SAG0309_RS112255)

231. Glycerol Transport via Channel
   Glycerol [cytosol] <-> Glycerol [extracellular space]
   Genes: QOR44_RS01580 or SAG0309_RS114375 or SAG0309_RS120120

232. Glycyl-L-glutamine transport via ABC system
   ATP [cytosol] + Glycyl-L-glutamine [extracellular space] + H2O [cytosol] -> ADP [cytosol] + Glycyl-L-glutamine [cytosol] + H+ [cytosol] + phosphate [cytosol]
   Genes: SAG0309_RS112275 or (SAG0309_RS112265 or SAG0309_RS114850) or (SAG0309_RS112270 or SAG0309_RS114855) or (SAG0309_RS113550 or SAG0309_RS112255)

233. Glycyl-L-glutamate transport via ABC system
   ATP [cytosol] + Glycyl-L-glutamate [extracellular space] + H2O [cytosol] -> ADP [cytosol] + Glycyl-L-glutamate [cytosol] + H+ [cytosol] + phosphate [cytosol]
   Genes: SAG0309_RS112275 or (SAG0309_RS112265 or SAG0309_RS114850) or (SAG0309_RS114855 or SAG0309_RS112270) or (SAG0309_RS113550 or SAG0309_RS112255)

234. Transport of Glycylleucine by the Apical Pept1 Amino Acid Transporters
   Glycylleucine [extracellular space] + H+ [extracellular space] -> Glycylleucine [cytosol] + H+ [cytosol]
   Genes: SAG0309_RS112275 or (SAG0309_RS114850 or SAG0309_RS112265) or (SAG0309_RS112270 or SAG0309_RS114855) or (SAG0309_RS112255 or SAG0309_RS113550)

235. Glycyl-L-methionine transport via ABC system
   ATP [cytosol] + Glycyl-L-methionine [extracellular space] + H2O [cytosol] -> ADP [cytosol] + Glycyl-L-methionine [cytosol] + H+ [cytosol] + phosphate [cytosol]
   Genes: SAG0309_RS112275 or (SAG0309_RS114850 or SAG0309_RS112265) or (SAG0309_RS114855 or SAG0309_RS112270) or (SAG0309_RS112255 or SAG0309_RS113550)

236. Glycyl-L-phenylalanine transport via ABC system
   ATP [cytosol] + Glycylphenylalanine [extracellular space] + H2O [cytosol] -> ADP [cytosol] + Glycylphenylalanine [cytosol] + H+ [cytosol] + phosphate [cytosol]
   Genes: SAG0309_RS112275 or (SAG0309_RS112265 or SAG0309_RS114850) or (SAG0309_RS114855 or SAG0309_RS112270) or (SAG0309_RS112255 or SAG0309_RS113550)

237. Glycyl-L-proline transport via ABC system
   ATP [cytosol] + Glycylproline [extracellular space] + H2O [cytosol] -> ADP [cytosol] + Glycylproline [cytosol] + H+ [cytosol] + phosphate [cytosol]
   Genes: SAG0309_RS112275 or (SAG0309_RS114850 or SAG0309_RS112265) or (SAG0309_RS114855 or SAG0309_RS112270) or (SAG0309_RS113550 or SAG0309_RS112255)

238. Glycyl-L-tyrosine transport via ABC system
   ATP [cytosol] + Glycyl-L-tyrosine [extracellular space] + H2O [cytosol] -> ADP [cytosol] + Glycyl-L-tyrosine [cytosol] + H+ [cytosol] + phosphate [cytosol]
   Genes: SAG0309_RS112275 or (SAG0309_RS114850 or SAG0309_RS112265) or (SAG0309_RS114855 or SAG0309_RS112270) or (SAG0309_RS113550 or SAG0309_RS112255)

239. Glucuronate transport in via proton symport Gemfibrozil 1-O-Beta-Glucuronide
   Gemfibrozil 1-O-Beta-Glucuronide [extracellular space] + H+ [extracellular space] -> Gemfibrozil 1-O-Beta-Glucuronide [cytosol] + H+ [cytosol]

240. Glucuronate transport in via proton symport M3 Glucuronide
   M3 Glucuronide [extracellular space] + H+ [extracellular space] -> M3 Glucuronide [cytosol] + H+ [cytosol]

241. beta-glucuronidase reaction product export Gemfibrozil M3 (Benzoic Acid Metabolite)
   Gemfibrozil M3 (Benzoic Acid Metabolite) [cytosol] -> Gemfibrozil M3 (Benzoic Acid Metabolite) [extracellular space]

242. Glucuronate transport in via proton symport M2 Glucuronide
   M2 Glucuronide [extracellular space] + H+ [extracellular space] -> M2 Glucuronide [cytosol] + H+ [cytosol]

243. beta-glucuronidase reaction product export Gemfibrozil M2 (Benzyl Alcohol Metabolite)
   Gemfibrozil M2 (Benzyl Alcohol Metabolite) [cytosol] -> Gemfibrozil M2 (Benzyl Alcohol Metabolite) [extracellular space]

244. Glucuronate transport in via proton symport M1 Glucuronide
   M1 Glucuronide [extracellular space] + H+ [extracellular space] -> M1 Glucuronide [cytosol] + H+ [cytosol]

245. beta-glucuronidase reaction product export Gemfibrozil M1 (4-Ring Hydroxylated Metabolite)
   Gemfibrozil M1 (4-Ring Hydroxylated Metabolite) [cytosol] -> Gemfibrozil M1 (4-Ring Hydroxylated Metabolite) [extracellular space]

246. beta-glucuronidase reaction product export Gemfibrozil
   Gemfibrozil [cytosol] -> Gemfibrozil [extracellular space]

247. Glucuronate transport in via proton symport glucuronide-thiomethyl-acetaminophen conjugate
   glucuronide-thiomethyl-acetaminophen conjugate [extracellular space] + H+ [extracellular space] -> glucuronide-thiomethyl-acetaminophen conjugate [cytosol] + H+ [cytosol]

248. H2O Transport via Diffusion
   H2O [extracellular space] <-> H2O [cytosol]

249. Heme transport via ABC system, EC 3.6.3.41
   ATP [cytosol] + H2O [cytosol] + Protoheme [extracellular space] -> ADP [cytosol] + H+ [cytosol] + Protoheme [cytosol] + phosphate [cytosol]

250. Mercury (Hg+2) ABC transporter
   ATP [cytosol] + H2O [cytosol] + Hg2+ [cytosol] -> ADP [cytosol] + H+ [cytosol] + Hg2+ [extracellular space] + phosphate [cytosol]
   Genes: SAG0309_RS119520 or SAG0309_RS119530 or SAG0309_RS119495

251. Transport of L-Histidine by Y+ Transporter
   L-histidine [cytosol] <-> L-histidine [extracellular space]
   Genes: 1154900.3.1470_16.peg

252. Hydroxymethylpyrimidine transport via ABC
   4-Amino-5-hydroxymethyl-2-methylpyrimidine [extracellular space] + ATP [cytosol] + H2O [cytosol] -> 4-Amino-5-hydroxymethyl-2-methylpyrimidine [cytosol] + ADP [cytosol] + H+ [cytosol] + phosphate [cytosol]
   Genes: 1154900.3.2085.peg

253. Glucuronate transport in via proton symport Hesperetin 3 7-Diglucuronide
   H+ [extracellular space] + Hesperetin 3,7-Diglucuronide [extracellular space] -> H+ [cytosol] + Hesperetin 3,7-Diglucuronide [cytosol]

254. Glucuronate transport in via proton symport Hesperetin 3-O-Glucuronide 7-Sulfate
   H+ [extracellular space] + Hesperetin 3-O-Glucuronide 7-Sulfate [extracellular space] -> H+ [cytosol] + Hesperetin 3-O-Glucuronide 7-Sulfate [cytosol]

255. beta-glucuronidase reaction product export Hesperetin 3-O-Sulfate
   Hesperetin 3-O-Sulfate [cytosol] -> Hesperetin 3-O-Sulfate [extracellular space]

256. Glucuronate transport in via proton symport Hesperetin 7-O-Glucuronide 3-Sulfate
   H+ [extracellular space] + Hesperetin 7-O-Glucuronide 3-Sulfate [extracellular space] -> H+ [cytosol] + Hesperetin 7-O-Glucuronide 3-Sulfate [cytosol]

257. beta-glucuronidase reaction product export Hesperetin 7-O-Sulfate
   Hesperetin 7-O-Sulfate [cytosol] -> Hesperetin 7-O-Sulfate [extracellular space]

258. beta-glucuronidase reaction product export Hesperetin
   Hesperetin [cytosol] -> Hesperetin [extracellular space]

259. Glucuronate transport in via proton symport ibuprofen acyl glucuronide
   H+ [extracellular space] + ibuprofen acyl glucuronide [extracellular space] -> H+ [cytosol] + ibuprofen acyl glucuronide [cytosol]

260. beta-glucuronidase reaction product export ibuprofen-S
   ibuprofen-S [cytosol] -> ibuprofen-S [extracellular space]

261. L-isoleucine transport via ABC system
   ATP [cytosol] + H2O [cytosol] + L-isoleucine [extracellular space] -> ADP [cytosol] + H+ [cytosol] + L-isoleucine [cytosol] + phosphate [cytosol]
   Genes: 1154900.3.1529_24.peg or 1154900.3.1530_25.peg or 1154900.3.1531_26.peg or 1154900.3.1532_23.peg or 1154900.3.1533_22.peg

262. Transport of L-Isoleucine  via Diffusion
   L-isoleucine [extracellular space] <-> L-isoleucine [cytosol]
   Genes: 1154900.3.1717_29.peg

263. L isoleucine transport in via proton symport
   H+ [extracellular space] + L-isoleucine [extracellular space] -> H+ [cytosol] + L-isoleucine [cytosol]
   Genes: SAG0309_RS114810 or SAG0309_RS114445

264. Transport of L-Isoleucine  via Sodium Symport
   L-isoleucine [extracellular space] + Sodium [extracellular space] -> L-isoleucine [cytosol] + Sodium [cytosol]
   Genes: 1154900.3.1584_27.peg

265. Glucuronate transport in via proton symport Indomethacin Glucuronide
   H+ [extracellular space] + Indomethacin Glucuronide [extracellular space] -> H+ [cytosol] + Indomethacin Glucuronide [cytosol]

266. beta-glucuronidase reaction product export Indomethacin
   Indomethacin [cytosol] -> Indomethacin [extracellular space]

267. Glucuronate transport in via proton symport Indanyl Glucuronide M1
   H+ [extracellular space] + Indanyl Glucuronide M1 [extracellular space] -> H+ [cytosol] + Indanyl Glucuronide M1 [cytosol]

268. beta-glucuronidase reaction product export Indinavir
   Indinavir [cytosol] -> Indinavir [extracellular space]

269. Glucuronate transport in via proton symport Isosorbide 5-Mononitrate 2-Beta-D-Glucuronide
   H+ [extracellular space] + Isosorbide 5-Mononitrate 2-Beta-D-Glucuronide [extracellular space] -> H+ [cytosol] + Isosorbide 5-Mononitrate 2-Beta-D-Glucuronide [cytosol]

270. beta-glucuronidase reaction product export Isosorbide 5-Mononitrate
   Isosorbide 5-Mononitrate [cytosol] -> Isosorbide 5-Mononitrate [extracellular space]

271. Glucuronate transport in via proton symport Ketoprofen Glucuronide
   H+ [extracellular space] + Ketoprofen Glucuronide [extracellular space] -> H+ [cytosol] + Ketoprofen Glucuronide [cytosol]

272. beta-glucuronidase reaction product export Ketoprofen (2-(3-Benzoylphenyl)Propionic Acid)
   Ketoprofen (2-(3-Benzoylphenyl)Propionic Acid) [cytosol] -> Ketoprofen (2-(3-Benzoylphenyl)Propionic Acid) [extracellular space]

273. L-leucine transport via ABC system
   ATP [cytosol] + H2O [cytosol] + L-leucine [extracellular space] -> ADP [cytosol] + H+ [cytosol] + L-leucine [cytosol] + phosphate [cytosol]
   Genes: 1154900.3.1529_24.peg or 1154900.3.1530_25.peg or 1154900.3.1531_26.peg or 1154900.3.1532_23.peg or 1154900.3.1533_22.peg

274. L-leucine reversible transport via proton symport
   H+ [extracellular space] + L-leucine [extracellular space] <-> H+ [cytosol] + L-leucine [cytosol]
   Genes: SAG0309_RS114445 or SAG0309_RS114810

275. Transport of L-Leucine via Sodium Symport
   L-leucine [extracellular space] + Sodium [extracellular space] -> L-leucine [cytosol] + Sodium [cytosol]
   Genes: 1154900.3.1584_27.peg

276. beta-glucuronidase reaction product export Losartan-E3174/ losartan-M6
   Losartan-E3174/ losartan-M6 [cytosol] -> Losartan-E3174/ losartan-M6 [extracellular space]

277. Glucuronate transport in via proton symport Losartan-N1-glucuronide
   H+ [extracellular space] + Losartan-N1-glucuronide [extracellular space] -> H+ [cytosol] + Losartan-N1-glucuronide [cytosol]

278. Glucuronate transport in via proton symport Losartan-M4 (glucuronide derivative)
   H+ [extracellular space] + Losartan-M4 (glucuronide derivative) [extracellular space] -> H+ [cytosol] + Losartan-M4 (glucuronide derivative) [cytosol]

279. Glucuronate transport in via proton symport Losartan-N2-glucuronide / Losartan-M7
   H+ [extracellular space] + Losartan-N2-glucuronide / Losartan-M7 [extracellular space] -> H+ [cytosol] + Losartan-N2-glucuronide / Losartan-M7 [cytosol]

280. beta-glucuronidase reaction product export Losartan
   Losartan [cytosol] -> Losartan [extracellular space]

281. L-lysine reversible transport via proton symport
   H+ [extracellular space] + L-lysine [extracellular space] <-> H+ [cytosol] + L-lysine [cytosol]
   Genes: 1154900.3.2054_25.peg

282. L-Lactate Reversible Transport via Proton Symport
   H+ [extracellular space] + L-lactate [extracellular space] <-> H+ [cytosol] + L-lactate [cytosol]

283. maltohexaose transport via ABC system
   ATP [cytosol] + H2O [cytosol] + Maltohexaose [extracellular space] -> ADP [cytosol] + H+ [cytosol] + Maltohexaose [cytosol] + phosphate [cytosol]
   Genes: SAG0309_RS115165 or SAG0309_RS115160 or SAG0309_RS115170

284. Maltotriose transport via ABC system, EC 3.6.3
   ATP [cytosol] + H2O [cytosol] + maltotriose [extracellular space] -> ADP [cytosol] + H+ [cytosol] + maltotriose [cytosol] + phosphate [cytosol]
   Genes: SAG0309_RS115160 and SAG0309_RS115170 and SAG0309_RS115165 and unknown gene

285. maltose transport via ABC system, EC 3.6.3.19
   ATP [cytosol] + H2O [cytosol] + Maltose [extracellular space] -> ADP [cytosol] + H+ [cytosol] + Maltose [cytosol] + phosphate [cytosol]
   Genes: SAG0309_RS119295 or (SAG0309_RS115165 and SAG0309_RS115160 and SAG0309_RS115170)

286. maltose transport via PEP:Pyr PTS
   Maltose [extracellular space] + Phosphoenolpyruvate [cytosol] -> Maltose 6-phosphate [cytosol] + Pyruvate [cytosol]
   Genes: SAG0309_RS120910 and SAG0309_RS117040 and SAG0309_RS120910 and unknown gene

287. D-mannose transport via PEP:Pyr PTS
   D-Mannose [extracellular space] + Phosphoenolpyruvate [cytosol] -> D-Mannose 6-phosphate [cytosol] + Pyruvate [cytosol]
   Genes: (SAG0309_RS119405 or SAG0309_RS113030) or (SAG0309_RS113020 and unknown gene and SAG0309_RS113025 and SAG0309_RS113020 and SAG0309_RS117040)

288. Glucuronate transport in via proton symport Midazolam-glucuronide
   H+ [extracellular space] + Midazolam-Glucuronide [extracellular space] -> H+ [cytosol] + Midazolam-Glucuronide [cytosol]

289. Glucuronate transport in via proton symport Midazolam Glucuronide
   H+ [extracellular space] + Midazolam Glucuronide [extracellular space] -> H+ [cytosol] + Midazolam Glucuronide [cytosol]

290. beta-glucuronidase reaction product export Midazolam
   Midazolam [cytosol] -> Midazolam [extracellular space]

291. L-methionyl-L-alanine transport via ABC system
   ATP [cytosol] + H2O [cytosol] + L-methionyl-L-alanine [extracellular space] -> ADP [cytosol] + H+ [cytosol] + L-methionyl-L-alanine [cytosol] + phosphate [cytosol]
   Genes: SAG0309_RS112275 or (SAG0309_RS112265 or SAG0309_RS114850) or (SAG0309_RS112270 or SAG0309_RS114855) or (SAG0309_RS112255 or SAG0309_RS113550)

292. D-methionine transport via ABC system
   ATP [cytosol] + H2O [cytosol] + D-Methionine [extracellular space] -> ADP [cytosol] + H+ [cytosol] + D-Methionine [cytosol] + phosphate [cytosol]
   Genes: (SAG0309_RS117265 or SAG0309_RS114435) and unknown gene and (SAG0309_RS113590 or SAG0309_RS114420 or SAG0309_RS117260)

293. L-methionine S-oxide transport via ABC system
   ATP [cytosol] + H2O [cytosol] + L-Methionine Sulfoxide [extracellular space] -> ADP [cytosol] + H+ [cytosol] + L-Methionine Sulfoxide [cytosol] + phosphate [cytosol]
   Genes: unknown gene and (SAG0309_RS117260 or SAG0309_RS114420 or SAG0309_RS113590) and (SAG0309_RS114435 or SAG0309_RS117265)

294. L-methionine R-oxide transport via ABC system
   ATP [cytosol] + H2O [cytosol] + L-methionine-R-sulfoxide [extracellular space] -> ADP [cytosol] + H+ [cytosol] + L-methionine-R-sulfoxide [cytosol] + phosphate [cytosol]
   Genes: (SAG0309_RS117265 or SAG0309_RS114435) and unknown gene and (SAG0309_RS117260 or SAG0309_RS114420 or SAG0309_RS113590)

295. L-methionine transport via ABC system
   ATP [cytosol] + H2O [cytosol] + L-methionine [extracellular space] -> ADP [cytosol] + H+ [cytosol] + L-methionine [cytosol] + phosphate [cytosol]
   Genes: 1154900.3.1377_23.peg or 1154900.3.1580_28.peg or 1154900.3.1582_26.peg or 1154900.3.409_23.peg or 1154900.3.455_23.peg

296. Glucuronate transport in via proton symport Misonidazole Glucuronide
   H+ [extracellular space] + Misonidazole Glucuronide [extracellular space] -> H+ [cytosol] + Misonidazole Glucuronide [cytosol]

297. beta-glucuronidase reaction product export Misonidazole
   Misonidazole [cytosol] -> Misonidazole [extracellular space]

298. Menaquinone secretion (menaquinone 7)
   Menaquinone 7 [extracellular space] -> Menaquinone 7 [cytosol]

299. mannitol transport via PEP:Pyr PTS
   D-Mannitol [extracellular space] + Phosphoenolpyruvate [cytosol] -> D-Mannitol 1-phosphate [cytosol] + Pyruvate [cytosol]
   Genes: unknown genes and SAG0309_RS117040 and unknown gene

300. manganese transport via ABC system, EC 3.6.3.35
   ATP [cytosol] + H2O [cytosol] + Mn2+ [extracellular space] -> ADP [cytosol] + H+ [cytosol] + Mn2+ [cytosol] + phosphate [cytosol]
   Genes: unknown gene and SAG0309_RS121155 and SAG0309_RS121165 and SAG0309_RS121160

301. manganese transport in via proton symport
   H+ [extracellular space] + Mn2+ [extracellular space] -> H+ [cytosol] + Mn2+ [cytosol]
   Genes: SAG0309_RS117410 or SAG0309_RS113730

302. Glucuronate transport in via proton symport Morphine 3-Glucuronide
   H+ [extracellular space] + Morphine 3-Glucuronide [extracellular space] -> H+ [cytosol] + Morphine 3-Glucuronide [cytosol]

303. Glucuronate transport in via proton symport Morphine 6-Glucuronide
   H+ [extracellular space] + Morphine 6-Glucuronide [extracellular space] -> H+ [cytosol] + Morphine 6-Glucuronide [cytosol]

304. beta-glucuronidase reaction product export Morphine
   Morphine [cytosol] -> Morphine [extracellular space]

305. Glucuronate transport in via proton symport Metronidazole Beta-D-Glucuronide
   H+ [extracellular space] + Metronidazole Beta-D-Glucuronide [extracellular space] -> H+ [cytosol] + Metronidazole Beta-D-Glucuronide [cytosol]

306. beta-glucuronidase reaction product export Metronidazole
   Metronidazole [cytosol] -> Metronidazole [extracellular space]

307. Nicotinic acid transport in via ABC transporter
   ATP [cytosol] + H2O [cytosol] + Nicotinate [extracellular space] -> ADP [cytosol] + H+ [cytosol] + Nicotinate [cytosol] + phosphate [cytosol]
   Genes: 1154900.3.1552.peg

Subsystem: Transport, extracellular